Drug metabolism in Brevibacillus brevis NBRC 100599
Subsystem of AGORA2 Brevibacillus brevis NBRC 100599, a genome-scale metabolic model of Brevibacillus brevis NBRC 100599, version 2.01. It holds 6 reactions and 9 genes.

reaction | equation | compartment | EC | gene rule | PMID
ALKP_R788e: Glycerone Phosphate Phosphohydrolase (Fostamatinib) | O2 [extracellular space] + R788 (Fostamatinib) [extracellular space] → CO2 [extracellular space] + H+ [cytosol] + phosphate [cytosol] + R406 [extracellular space] | several | - | 358681.3.177.peg | -
CAP_NR: Chloramphenicol Microbiota nitroreduction | Chloramphenicol + H+ + NADPH ⇌ H2O + NADP+ + Nitrosochloramphenicol | cytosol | - | 358681.3.3237.peg or 358681.3.401.peg | -
CZP_NR: Clonazepam Microbiota nitroreduction | Clonazepam + 3 H+ + 3 NADPH ⇌ 7-Aminoclonazepam + 2 H2O + 3 NADP+ | cytosol | - | 358681.3.3237.peg or 358681.3.401.peg | -
DFDCYTDD: Cytidine Deaminase (Gemcitabine) | Gemcitabine + H2O + H+ → 2,2-Difluorodeoxyuridine + Ammonium | cytosol | - | 358681.3.2052.peg | -
FCSND: Cytosine Deaminase (5-Fluorocytosine) | 5-Fluorocytosine + H2O + H+ → 5-Fluorouracil + Ammonium | cytosol | - | 358681.3.1551.peg or 358681.3.1552.peg or 358681.3.1553.peg or 358681.3.1568.peg or 358681.3.1577.peg | -
NZP_NR: Nitrazepam Microbiota nitroreduction | 3 H+ + 3 NADPH + Nitrazepam, Benzalin, Neozepam ⇌ 7-Amino Nitrozepam + 2 H2O + 3 NADP+ | cytosol | - | 358681.3.3237.peg or 358681.3.401.peg | -

Genes: 358681.3.177.peg, 358681.3.3237.peg, 358681.3.401.peg, 358681.3.2052.peg, 358681.3.1551.peg, 358681.3.1552.peg, 358681.3.1553.peg, 358681.3.1568.peg, 358681.3.1577.peg